Vitamin B6 metabolism in Francisella tularensis subsp. tularensis str. SCHU S4 substr. NR-28534
Subsystem of 1341656.4 (emmamglass/PATHGENN), a genome-scale metabolic model of Francisella tularensis subsp. tularensis str. SCHU S4 substr. NR-28534. It holds 8 reactions and 9 genes.
The model file names no subsystems; reactions are grouped by the subsystem or pathway that their identifiers have in BiGG, VMH, KEGG or MetaCyc, so a group may be only a fragment of its pathway.
The model names genes by KEGG entries, such as ftc:DA46_1899. These are probably homologs, not this organism's own genes.

1. O-Phospho-4-hydroxy-L-threonine phospho-lyase (adding water), EC 4.2.3.1
   4-(Phosphonooxy)-threonine + H2O → 4-Hydroxy-L-threonine + Phosphate  (cytosol)
   Genes: ftc:DA46_1899 or ftw:FTW_1092 or fcf:FNFX1_1086 or ftu:FTT_0428 or ftn:FTN_1044

2. Rxnbwi-11.D, EC 2.7.1.35
   Pyridoxal + ATP ⇌ Pyridoxal phosphate + ADP + H+  (cytosol)
   Genes: ftu:FTT_0288c

3. 2.7.1.35 (Plastidal), EC 2.7.1.-
   Pyridoxol + ATP ⇌ ADP + H+ + Pyridoxine phosphate  (cytosol)
   Genes: ftu:FTT_0288c

4. 2.7.1.35 (Plastidal)
   PM + ATP ⇌ Pyridoxamine phosphate + ADP + H+  (cytosol)
   Genes: ftu:FTT_0288c

5. O-Phospho-4-hydroxy-L-threonine:2-oxoglutarate aminotransferase, EC 2.6.1.52
   4-(Phosphonooxy)-threonine + 2-Oxoglutarate ⇌ 2-Oxo-3-hydroxy-4-phosphobutanoate + L-Glutamate  (cytosol)
   Genes: ftu:FTT_0560c

6. NAD-dependent threonine 4-phosphate dehydrogenase, EC 1.1.1.262
   NAD + 4-(Phosphonooxy)-threonine ⇌ 2-Amino-3-oxo-4-phosphonooxybutyrate + NADH + H+  (cytosol)
   Genes: rhj:HZY79_12550

7. rxn05116
   H+ + 2-Amino-3-oxo-4-phosphonooxybutyrate → CO2 + 3-Amino-2-oxopropyl phosphate  (cytosol)
   Genes: rhj:HZY79_12550

8. pyridoxine 5'-phosphate synthase, EC 2.6.99.2
   3-Amino-2-oxopropyl phosphate + 1-deoxy-D-xylulose5-phosphate → Pyridoxine phosphate + 2 H2O + Phosphate + H+  (cytosol)
   Genes: deo:CAY53_02290

Genes: deo:CAY53_02290, ftc:DA46_1899, ftw:FTW_1092, fcf:FNFX1_1086, ftu:FTT_0428, ftn:FTN_1044, ftu:FTT_0288c, ftu:FTT_0560c, rhj:HZY79_12550